methyl ketone biosynthesis (engineered) in an organism or community that the file does not name
Subsystem of B_producta (DriesClose/Validation-PaRMMoSaHN), a genome-scale metabolic model of an organism or community that the file does not name. It holds 41 reactions and 4 genes.

1. (S)-3-Hydroxybutanoyl-CoA:NAD+ oxidoreductase (rxn01451_c0), EC 1.1.1.35
   NAD + (S)-3-Hydroxybutyryl-CoA <=> H+ + NADH + Acetoacetyl-CoA  (cytosol)
   Genes: OCPOBL_18975

2. 3-Hydroxypropionyl-CoA hydro-lyase (rxn02181_c0), EC 4.2.1.116
   3-Hydroxypropanoyl-CoA <=> H2O + Acrylyl-CoA  (cytosol)
   Genes: OCPOBL_18980

3. 3-Hydroxyisopentyl-CoA hydro-lyase (rxn02888_c0), EC 4.2.1.17
   3-Hydroxyisovaleryl-CoA <=> H2O + H+ + Dimethylacryloyl-CoA  (cytosol)
   Genes: OCPOBL_18980

4. (S)-3-Hydroxydodecanoyl-CoA hydro-lyase (rxn02911_c0), EC 4.2.1.74
   (S)-3-Hydroxydodecanoyl-CoA <=> H2O + (2E)-Dodecenoyl-CoA  (cytosol)
   Genes: OCPOBL_18980

5. (2S,3S)-3-Hydroxy-2-methylbutanoyl-CoA hydro-liase (rxn02934_c0), EC 4.2.1.17
   2-methyl-3-hydroxy-butyryl-CoA <=> H2O + Tiglyl-CoA  (cytosol)
   Genes: OCPOBL_18980

6. Enoyl-CoA-hydratase-1 (rxn13450_c0), EC 4.2.1.17
   H2O + H+ + Tiglyl-CoA <=> 3-Hydroxy-2-methyl-butyryl-CoA  (cytosol)
   Genes: OCPOBL_18980

7. (S)-3-Hydroxyisobutyryl-CoA hydro-lyase (rxn02949_c0), EC 4.2.1.17
   H2O + Methacrylyl-CoA <=> (S)-3-Hydroxyisobutyryl-CoA  (cytosol)
   Genes: OCPOBL_18980

8. (S)-3-Hydroxyhexadecanoyl-CoA:NAD+ oxidoreductase (rxn03239_c0), EC 1.1.1.35
   NAD + (S)-3-Hydroxyhexadecanoyl-CoA <=> H+ + NADH + 3-Oxopalmitoyl-CoA  (cytosol)
   Genes: OCPOBL_18975

9. (S)-3-Hydroxyhexadecanoyl-CoA hydro-lyase (rxn03240_c0), EC 4.2.1.74
   (S)-3-Hydroxyhexadecanoyl-CoA <=> H2O + (2E)-Hexadecenoyl-CoA  (cytosol)
   Genes: OCPOBL_18980

10. (S)-3-Hydroxydodecanoyl-CoA:NAD+ oxidoreductase (rxn03242_c0), EC 1.1.1.35
   NAD + (S)-3-Hydroxydodecanoyl-CoA <=> H+ + NADH + 3-Oxododecanoyl-CoA  (cytosol)
   Genes: OCPOBL_18975

11. (S)-Hydroxydecanoyl-CoA:NAD+ oxidoreductase (rxn03244_c0), EC 1.1.1.35
   NAD + (S)-Hydroxydecanoyl-CoA <=> H+ + NADH + 3-Oxodecanoyl-CoA  (cytosol)
   Genes: OCPOBL_18975

12. (S)-Hydroxydecanoyl-CoA hydro-lyase (rxn03245_c0), EC 4.2.1.74
   (S)-Hydroxydecanoyl-CoA <=> H2O + (2E)-Decenoyl-CoA  (cytosol)
   Genes: OCPOBL_18980

13. (S)-Hydroxyoctanoyl-CoA:NAD+ oxidoreductase (rxn03246_c0), EC 1.1.1.35
   NAD + (S)-Hydroxyoctanoyl-CoA <=> H+ + NADH + 3-Oxooctanoyl-CoA  (cytosol)
   Genes: OCPOBL_18975

14. (S)-Hydroxyoctanoyl-CoA hydro-lyase (rxn03247_c0), EC 4.2.1.74
   (S)-Hydroxyoctanoyl-CoA <=> H2O + (2E)-Octenoyl-CoA  (cytosol)
   Genes: OCPOBL_18980

15. (S)-Hydroxyhexanoyl-CoA:NAD+ oxidoreductase (rxn03249_c0), EC 1.1.1.35
   NAD + (S)-Hydroxyhexanoyl-CoA <=> H+ + NADH + 3-Oxohexanoyl-CoA  (cytosol)
   Genes: OCPOBL_18975

16. (S)-Hydroxyhexanoyl-CoA hydro-lyase (rxn03250_c0), EC 4.2.1.74
   (S)-Hydroxyhexanoyl-CoA <=> H2O + (2E)-Hexenoyl-CoA  (cytosol)
   Genes: OCPOBL_18980

17. 3alpha,7alpha,24-trihydroxy-5beta-cholestanoyl-CoA:NAD+ oxidoreductase (rxn03287_c0), EC 1.1.1.35
   NAD + 3alpha,7alpha,24-Trihydroxy-5beta-cholestanoyl-CoA <=> H+ + NADH + 3alpha,7alpha-Dihydroxy-5beta-24-oxocholestanoyl-CoA  (cytosol)
   Genes: OCPOBL_18975

18. 3alpha,7alpha,12alpha,24-tetrahydroxy-5beta-cholestanoyl-CoA:NAD+ oxidoreductase (rxn03289_c0), EC 1.1.1.35
   NAD + 3alpha,7alpha,12alpha,24-Tetrahydroxy-5beta-cholestanoyl-CoA <=> H+ + NADH + 3alpha,7alpha,12alpha-Trihydroxy-5beta-24-oxocholestanoyl-CoA  (cytosol)
   Genes: OCPOBL_18975

19. 3alpha,7alpha,12alpha,24-tetrahydroxy-5beta-cholestanoyl-CoA:NAD+ oxidoreductase (rxn15495_c0), EC 1.1.1.35
   NAD + (24R,25R)-3alpha,7alpha,12alpha,24-Tetrahydroxy-5beta-cholestan-26- oyl-CoA <=> H+ + NADH + 3alpha,7alpha,12alpha-Trihydroxy-5beta-24-oxocholestanoyl-CoA  (cytosol)
   Genes: OCPOBL_18975

20. (3S)-3-Hydroxyacyl-CoA:NAD+ oxidoreductase (rxn03860_c0), EC 1.1.1.35
   NAD + (Hydroxymethylphenyl)succinyl-CoA <=> H+ + NADH + Benzoylsuccinyl-CoA  (cytosol)
   Genes: OCPOBL_18975

21. cis-2-Methyl-5-isopropylhexa-2,5-dienoyl-CoA hydro-lyase (rxn04274_c0), EC 4.2.1.17
   H2O + cis-2-Methyl-5-isopropylhexa-2,5-dienoyl-CoA <=> 3-Hydroxy-2,6-dimethyl-5-methylene-heptanoyl-CoA  (cytosol)
   Genes: OCPOBL_18980

22. trans-2-Methyl-5-isopropylhexa-2,5-dienoyl-CoA hydro-lyase (rxn04275_c0), EC 4.2.1.17
   H2O + trans-2-Methyl-5-isopropylhexa-2,5-dienoyl-CoA <=> 3-Hydroxy-2,6-dimethyl-5-methylene-heptanoyl-CoA  (cytosol)
   Genes: OCPOBL_18980

23. (S)-3-hydroxyacyl-CoA:NAD+ oxidoreductase (rxn04750_c0), EC 1.1.1.35
   H+ + NADH + 3-Oxoadipyl-CoA => NAD + (3S)-3-Hydroxyadipyl-CoA  (cytosol)
   Genes: OCPOBL_18975

24. (3S)-3-hydroxyacyl-CoA hydro-lyase (rxn04751_c0), EC 4.2.1.17
   H2O + 5-Carboxy-2-pentenoyl-CoA <=> H+ + (3S)-3-Hydroxyadipyl-CoA  (cytosol)
   Genes: OCPOBL_18980

25. (3S)-3-Hydroxyacyl-CoA:NAD+ oxidoreductase (rxn06037_c0), EC 1.1.1.35
   NAD + (S)-3-Hydroxyacyl-CoA <=> H+ + NADH + 3-Oxoacyl-CoA  (cytosol)
   Genes: OCPOBL_18975

26. (3S)-3-Hydroxyacyl-CoA hydro-lyase (rxn06216_c0), EC 4.2.1.74
   (S)-3-Hydroxyacyl-CoA <=> H2O + trans-2-Enoyl-CoA  (cytosol)
   Genes: OCPOBL_18980

27. (3R)-3-Hydroxyacyl-CoA hydro-lyase (rxn06347_c0), EC 4.2.1.17
   (R)-3-Hydroxyacyl-CoA <=> H2O + cis-2,3-Dehydroacyl-CoA  (cytosol)
   Genes: OCPOBL_18980

28. (S)-3-Hydroxytetradecanoyl-CoA:NAD+ oxidoreductase (rxn06777_c0), EC 1.1.1.35
   H+ + NADH + 3-Oxotetradecanoyl-CoA => NAD + (S)-3-Hydroxytetradecanoyl-CoA  (cytosol)
   Genes: OCPOBL_18975

29. (S)-3-Hydroxytetradecanoyl-CoA hydro-lyase (rxn03241_c0), EC 4.2.1.74
   (S)-3-Hydroxytetradecanoyl-CoA <=> H2O + (2E)-Tetradecenoyl-CoA  (cytosol)
   Genes: OCPOBL_18980

30. rxn07679 (rxn07679_c0), EC 4.2.1.74
   3-Hydroxy-OPC8-CoA <=> H2O + trans-2-Enoyl-OPC8-CoA  (cytosol)
   Genes: OCPOBL_18980

31. rxn07680 (rxn07680_c0), EC 1.1.1.35
   NAD + 3-Hydroxy-OPC8-CoA <=> H+ + NADH + 3-Oxo-OPC8-CoA  (cytosol)
   Genes: OCPOBL_18975

32. rxn07683 (rxn07683_c0), EC 4.2.1.74
   3-Hydroxy-OPC6-CoA <=> H2O + trans-2-Enoyl-OPC6-CoA  (cytosol)
   Genes: OCPOBL_18980

33. rxn07684 (rxn07684_c0), EC 1.1.1.35
   NAD + 3-Hydroxy-OPC6-CoA <=> H+ + NADH + 3-Oxo-OPC6-CoA  (cytosol)
   Genes: OCPOBL_18975

34. rxn07687 (rxn07687_c0), EC 4.2.1.74
   3-Hydroxy-OPC4-CoA <=> H2O + trans-2-Enoyl-OPC4-CoA  (cytosol)
   Genes: OCPOBL_18980

35. rxn07688 (rxn07688_c0), EC 1.1.1.35
   NAD + 3-Hydroxy-OPC4-CoA <=> H+ + NADH + 3-Oxo-OPC4-CoA  (cytosol)
   Genes: OCPOBL_18975

36. 3-hydroxy-5-methylhex-4-enoyl-CoA hydro-lyase (rxn07882_c0), EC 4.2.1.17
   H2O + (2E)-5-Methylhexa-2,4-dienoyl-CoA <=> 3-Hydroxy-5-methylhex-4-enoyl-CoA  (cytosol)
   Genes: OCPOBL_18980

37. 3-hydroxy-5-methylhex-4-enoyl-CoA:NAD+ oxidoreductase (rxn07883_c0), EC 1.1.1.35
   NAD + 3-Hydroxy-5-methylhex-4-enoyl-CoA <=> H+ + NADH + 5-Methyl-3-oxo-4-hexenoyl-CoA  (cytosol)
   Genes: OCPOBL_18975

38. 3-hydroxyacyl-CoA dehydratase (3-hydroxyoctadecanoyl-CoA) (rxn08413_c0), EC 4.2.1.17
   (S)-3-Hydroxyoctadecanoyl-CoA <=> H2O + (2E)-Octadecenoyl-CoA  (cytosol)
   Genes: OCPOBL_18980

39. 3-hydroxyacyl-CoA dehydrogenase (3-oxooctadecanoyl-CoA) (rxn08700_c0), EC 1.1.1.35
   NAD + (S)-3-Hydroxyoctadecanoyl-CoA => H+ + NADH + 3-Oxostearoyl-CoA  (cytosol)
   Genes: OCPOBL_18975

40. Enoyl-CoA hydratase (rxn11152_c0), EC 4.2.1.17
   H2O + H+ + Methacrylyl-CoA <=> 3-Hydroxyisobutyryl-CoA  (cytosol)
   Genes: OCPOBL_18980

41. 3-Hydroxy-2-methylpropanoate:NAD+ oxidoreductase (rxn15510_c0), EC 1.1.1.35
   NAD + (2R)-3-hydroxy-2-methylpropanoate <=> H+ + NADH + (2S)-2-methyl-3-oxopropanoate  (cytosol)
   Genes: OCPOBL_06065 or OCPOBL_13295 or OCPOBL_18975